Pathway: Microbial metabolism in diverse environments - Thermus parvatiensis
KEGG pathway tpar01120
Organism: Thermus parvatiensis (Prokaryotes > Bacteria > Deinococcota > Thermus)
Projected from a reference pathway through KEGG orthologs, so not all of it need apply to this organism.
Class: Pathway map

## Reductive pentose phosphate cycle (Calvin cycle) (module M00165, partly present)
1) CO2 + D-Ribulose 1,5-bisphosphate <=> 3-Phospho-D-glycerate. Reaction R00024. No gene is listed for this step.
2) 3-Phospho-D-glycerate <=> 3-Phospho-D-glyceroyl phosphate. ATP + 3-Phospho-D-glycerate <=> ADP + 3-Phospho-D-glyceroyl phosphate (R01512, EC 2.7.2.3). Catalysed by phosphoglycerate kinase: pgk (AV541_06195).
3) 3-Phospho-D-glyceroyl phosphate <=> D-Glyceraldehyde 3-phosphate. D-Glyceraldehyde 3-phosphate + Orthophosphate + NAD+ <=> 3-Phospho-D-glyceroyl phosphate + NADH + H+ (R01061, EC 1.2.1.12). Catalysed by glyceraldehyde 3-phosphate dehydrogenase (phosphorylating): AV541_06200.
4) D-Glyceraldehyde 3-phosphate <=> Glycerone phosphate (R01015, EC 5.3.1.1). Catalysed by triosephosphate isomerase (TIM): AV541_05980.
5) D-Glyceraldehyde 3-phosphate + Glycerone phosphate <=> D-Fructose 1,6-bisphosphate. D-Fructose 1,6-bisphosphate <=> Glycerone phosphate + D-Glyceraldehyde 3-phosphate (R01068, EC 4.1.2.13). Catalysed by fructose 1,6-bisphosphate aldolase/phosphatase: AV541_05775; fructose-bisphosphate aldolase, class II: kbaY (AV541_01885).
6) D-Fructose 1,6-bisphosphate <=> D-Fructose 6-phosphate. D-Fructose 1,6-bisphosphate + H2O <=> D-Fructose 6-phosphate + Orthophosphate (R00762, EC 3.1.3.11). Catalysed by fructose 1,6-bisphosphate aldolase/phosphatase: AV541_05775.
7) D-Fructose 6-phosphate + D-Glyceraldehyde 3-phosphate <=> D-Erythrose 4-phosphate + D-Xylulose 5-phosphate (R01067, EC 2.2.1.1). Catalysed by transketolase: AV541_09370.
8) D-Erythrose 4-phosphate + Glycerone phosphate <=> Sedoheptulose 1,7-bisphosphate. Sedoheptulose 1,7-bisphosphate <=> Glycerone phosphate + D-Erythrose 4-phosphate (R01829, EC 4.1.2.13). Catalysed by fructose-bisphosphate aldolase, class II: kbaY.
9) From the product of step 7: D-Erythrose 4-phosphate + D-Fructose 6-phosphate <=> Sedoheptulose 7-phosphate + D-Glyceraldehyde 3-phosphate. Sedoheptulose 7-phosphate + D-Glyceraldehyde 3-phosphate <=> D-Erythrose 4-phosphate + D-Fructose 6-phosphate (R08575, EC 2.2.1.2). Catalysed by transaldolase: AV541_05435.
10) From the product of step 8: Sedoheptulose 1,7-bisphosphate <=> Sedoheptulose 7-phosphate. Reaction R01845. No gene is listed for this step.
11) Sedoheptulose 7-phosphate + D-Glyceraldehyde 3-phosphate <=> D-Ribose 5-phosphate + D-Xylulose 5-phosphate (R01641, EC 2.2.1.1). Catalysed by transketolase: AV541_09370.
12) D-Ribose 5-phosphate <=> D-Ribulose 5-phosphate. Reaction R01056. No gene is listed for this step.
13) From the product of step 11: D-Xylulose 5-phosphate <=> D-Ribulose 5-phosphate. D-Ribulose 5-phosphate <=> D-Xylulose 5-phosphate (R01529, EC 5.1.3.1). Catalysed by ribulose-phosphate 3-epimerase: AV541_09365.
14) D-Ribulose 5-phosphate <=> D-Ribulose 1,5-bisphosphate. Reaction R01523. No gene is listed for this step.

## Pentose phosphate pathway (Pentose phosphate cycle) (module M00004, partly present)
1) beta-D-Glucose 6-phosphate <=> D-Glucono-1,5-lactone 6-phosphate. Reaction R02736 or R10907. No gene is listed for this step.
2) D-Glucono-1,5-lactone 6-phosphate <=> 6-Phospho-D-gluconate. Reaction R02035. No gene is listed for this step.
3) 6-Phospho-D-gluconate <=> D-Ribulose 5-phosphate. Reaction R01528 or R10221. No gene is listed for this step.
4) D-Ribulose 5-phosphate <=> D-Xylulose 5-phosphate. Reaction R01529 (AV541_09365), as in step 13 of module M00165.
5) From the product of step 3: D-Ribulose 5-phosphate <=> D-Ribose 5-phosphate. Reaction R01056. No gene is listed for this step.
6) D-Ribose 5-phosphate + D-Xylulose 5-phosphate <=> Sedoheptulose 7-phosphate + D-Glyceraldehyde 3-phosphate. Reaction R01641 (AV541_09370), as in step 11 of module M00165.
7) Sedoheptulose 7-phosphate + D-Glyceraldehyde 3-phosphate <=> D-Erythrose 4-phosphate + D-Fructose 6-phosphate. Reaction R08575 (AV541_05435), as in step 9 of module M00165.
8) D-Erythrose 4-phosphate + D-Xylulose 5-phosphate <=> D-Fructose 6-phosphate + D-Glyceraldehyde 3-phosphate. Reaction R01067 (AV541_09370), as in step 7 of module M00165.
9) D-Fructose 6-phosphate <=> alpha-D-Glucose 6-phosphate. alpha-D-Glucose 6-phosphate <=> D-Fructose 6-phosphate (R13199, EC 5.3.1.9). Catalysed by glucose-6-phosphate isomerase: AV541_00330.
10) alpha-D-Glucose 6-phosphate <=> beta-D-Glucose 6-phosphate (R02739, EC 5.3.1.9). Catalysed by glucose-6-phosphate isomerase: AV541_00330.

## Homoprotocatechuate degradation, homoprotocatechuate => 2-oxohept-3-enedioate (module M00533, partly present)
1) 3,4-Dihydroxyphenylacetate <=> 2-Hydroxy-5-carboxymethylmuconate semialdehyde. Reaction R03303. No gene is listed for this step.
2) 2-Hydroxy-5-carboxymethylmuconate semialdehyde <=> 5-Carboxymethyl-2-hydroxymuconate. 2-Hydroxy-5-carboxymethylmuconate semialdehyde + NAD+ + H2O <=> 5-Carboxymethyl-2-hydroxymuconate + NADH + H+ (R04418, EC 1.2.1.60). Catalysed by 5-carboxymethyl-2-hydroxymuconic-semialdehyde dehydrogenase: AV541_05915.
3) 5-Carboxymethyl-2-hydroxymuconate <=> 5-Carboxy-2-oxohept-3-enedioate. Reaction R04379. No gene is listed for this step.
4) 5-Carboxy-2-oxohept-3-enedioate <=> 2-Hydroxyhepta-2,4-dienedioate. 5-Carboxy-2-oxohept-3-enedioate <=> 2-Hydroxyhepta-2,4-dienedioate + CO2 (R04380, EC 4.1.1.68). Catalysed by 5-oxopent-3-ene-1,2,5-tricarboxylate decarboxylase / 2-hydroxyhepta-2,4-diene-1,7-dioate isomerase: AV541_05920.
5) 2-Hydroxyhepta-2,4-dienedioate <=> 2-Oxohept-3-enedioate. 2-Oxohept-3-enedioate <=> 2-Hydroxyhepta-2,4-dienedioate (R04134, EC 5.3.3.-). Catalysed by 5-oxopent-3-ene-1,2,5-tricarboxylate decarboxylase / 2-hydroxyhepta-2,4-diene-1,7-dioate isomerase: AV541_05920.

## Assimilatory sulfate reduction, sulfate => H2S (module M00176, partly present)
1) Sulfate <=> Adenylyl sulfate. Reaction R00529. No gene is listed for this step.
2) Adenylyl sulfate <=> 3'-Phosphoadenylyl sulfate. Reaction R00509. No gene is listed for this step.
3) 3'-Phosphoadenylyl sulfate <=> Sulfite. Thioredoxin + 3'-Phosphoadenylyl sulfate <=> Thioredoxin disulfide + Sulfite + Adenosine 3',5'-bisphosphate (R02021, EC 1.8.4.8). Catalysed by phosphoadenosine phosphosulfate reductase: AV541_07310.
4) Sulfite <=> Hydrogen sulfide. Hydrogen sulfide + 6 Oxidized ferredoxin + 3 H2O <=> Sulfite + 6 Reduced ferredoxin + 6 H+ (R00859, EC 1.8.7.1). Catalysed by sulfite reductase (ferredoxin): AV541_07295.

## Further reactions
Acetyl-CoA <=> Malonyl-CoA. ATP + Acetyl-CoA + HCO3- <=> ADP + Orthophosphate + Malonyl-CoA (R00742, EC 6.4.1.2). Catalysed by acetyl-CoA carboxylase, biotin carboxylase subunit: AV541_05150; acetyl-CoA carboxylase carboxyl transferase subunit alpha: AV541_01915; acetyl-CoA carboxylase carboxyl transferase subunit beta: AV541_01910.
(S)-Methylmalonyl-CoA <=> (R)-Methylmalonyl-CoA. (R)-Methylmalonyl-CoA <=> (S)-Methylmalonyl-CoA (R02765, EC 5.1.99.1). Catalysed by methylmalonyl-CoA/ethylmalonyl-CoA epimerase: AV541_08730.
(R)-Methylmalonyl-CoA <=> Succinyl-CoA (R00833, EC 5.4.99.2). Catalysed by methylmalonyl-CoA mutase, N-terminal domain: AV541_04495, AV541_05555; methylmalonyl-CoA mutase, C-terminal domain: AV541_05560.
Succinate <=> Fumarate. Quinone + Succinate <=> Hydroquinone + Fumarate (R02164, EC 1.3.5.1). Catalysed by succinate dehydrogenase iron-sulfur subunit: AV541_03525; succinate dehydrogenase cytochrome b subunit: AV541_03510; succinate dehydrogenase membrane anchor subunit: AV541_03515.
Fumarate <=> (S)-Malate. (S)-Malate <=> Fumarate + H2O (R01082, EC 4.2.1.2). Catalysed by fumarate hydratase, class II: fumC (AV541_07900).
(S)-3-Hydroxybutanoyl-CoA <=> Acetoacetyl-CoA. (S)-3-Hydroxybutanoyl-CoA + NAD+ <=> Acetoacetyl-CoA + NADH + H+ (R01975, EC 1.1.1.35). Catalysed by 3-hydroxyacyl-CoA dehydrogenase: AV541_06285.
Acetoacetyl-CoA <=> Acetyl-CoA. 2 Acetyl-CoA <=> CoA + Acetoacetyl-CoA (R00238, EC 2.3.1.16). Catalysed by acetyl-CoA acyltransferase: AV541_06280.
Catechol <=> 2-Hydroxymuconate semialdehyde. Catechol + Oxygen <=> 2-Hydroxymuconate semialdehyde (R00816, EC 1.13.11.2). Catalysed by catechol 2,3-dioxygenase: AV541_06725.
4-Methylcatechol <=> 2-Hydroxy-5-methyl-cis,cis-muconic semialdehyde. 4-Methylcatechol + Oxygen <=> 2-Hydroxy-5-methyl-cis,cis-muconic semialdehyde (R05295, EC 1.13.11.2). Catalysed by catechol 2,3-dioxygenase: AV541_06725.
Acetyl-CoA <=> Pyruvate. 2 Reduced ferredoxin + Acetyl-CoA + CO2 + 2 H+ <=> 2 Oxidized ferredoxin + Pyruvate + CoA (R01196, EC 1.2.7.11). Catalysed by 2-oxoglutarate/2-oxoacid ferredoxin oxidoreductase subunit alpha: AV541_01005; 2-oxoglutarate/2-oxoacid ferredoxin oxidoreductase subunit beta: AV541_01000.
Phosphoenolpyruvate <=> Oxaloacetate. Orthophosphate + Oxaloacetate <=> H2O + Phosphoenolpyruvate + CO2 (R00345, EC 4.1.1.31). Catalysed by phosphoenolpyruvate carboxylase: AV541_07520.
Succinate <=> Succinyl-CoA. ATP + Succinate + CoA <=> ADP + Orthophosphate + Succinyl-CoA (R00405, EC 6.2.1.5). Catalysed by succinyl-CoA synthetase beta subunit: sucC (AV541_08000).
Succinyl-CoA <=> 2-Oxoglutarate. 2 Reduced ferredoxin + Succinyl-CoA + CO2 + 2 H+ <=> 2 Oxidized ferredoxin + 2-Oxoglutarate + CoA (R01197, EC 1.2.7.11, 1.2.7.3). Catalysed by 2-oxoglutarate/2-oxoacid ferredoxin oxidoreductase subunit alpha: AV541_01005; 2-oxoglutarate/2-oxoacid ferredoxin oxidoreductase subunit beta: AV541_01000.
2-Oxoglutarate <=> Isocitrate. Isocitrate + NADP+ <=> 2-Oxoglutarate + CO2 + NADPH + H+ (R00267, EC 1.1.1.42). Catalysed by isocitrate dehydrogenase: AV541_03080.
Isocitrate <=> cis-Aconitate. Isocitrate <=> cis-Aconitate + H2O (R01900, EC 4.2.1.3). Catalysed by aconitate hydratase A / 2-methylisocitrate dehydratase: AV541_07070.
cis-Aconitate <=> Citrate. Citrate <=> cis-Aconitate + H2O (R01325, EC 4.2.1.3). Catalysed by aconitate hydratase A / 2-methylisocitrate dehydratase: AV541_07070.
(R)-2-Hydroxybutane-1,2,4-tricarboxylate <=> (Z)-But-1-ene-1,2,4-tricarboxylate. (R)-2-Hydroxybutane-1,2,4-tricarboxylate <=> (Z)-But-1-ene-1,2,4-tricarboxylate + H2O (R03444, EC 4.2.1.114). Catalysed by methanogen homoaconitase large subunit: AV541_01240; methanogen homoaconitase small subunit: AV541_01245.
(Z)-But-1-ene-1,2,4-tricarboxylate <=> Homoisocitrate. Homoisocitrate <=> (Z)-But-1-ene-1,2,4-tricarboxylate + H2O (R04371, EC 4.2.1.114). Catalysed by methanogen homoaconitase large subunit: AV541_01240; methanogen homoaconitase small subunit: AV541_01245.
(R)-2-Hydroxybutane-1,2,4-tricarboxylate <=> Homoisocitrate (R09720, EC 4.2.1.114). Catalysed by methanogen homoaconitase large subunit: AV541_01240; methanogen homoaconitase small subunit: AV541_01245.
Homoisocitrate <=> 2-Oxoadipate. Homoisocitrate + NAD+ <=> 2-Oxoadipate + CO2 + NADH + H+ (R01934, EC 1.1.1.87). Catalysed by homoisocitrate dehydrogenase: AV541_03840.
(R)-(Homo)2-citrate <=> cis-(Homo)2-aconitate. (R)-(Homo)2-citrate <=> cis-(Homo)2-aconitate + H2O (R10392, EC 4.2.1.114). Catalysed by methanogen homoaconitase large subunit: AV541_01240; methanogen homoaconitase small subunit: AV541_01245.
cis-(Homo)2-aconitate <=> (-)-threo-Iso(homo)2-citrate. cis-(Homo)2-aconitate + H2O <=> (-)-threo-Iso(homo)2-citrate (R10393, EC 4.2.1.114). Catalysed by methanogen homoaconitase large subunit: AV541_01240; methanogen homoaconitase small subunit: AV541_01245.
(R)-(Homo)2-citrate <=> (-)-threo-Iso(homo)2-citrate (R10391, EC 4.2.1.114). Catalysed by methanogen homoaconitase large subunit: AV541_01240; methanogen homoaconitase small subunit: AV541_01245.
(R)-(Homo)3-citrate <=> cis-(Homo)3-aconitate. (R)-(Homo)3-citrate <=> cis-(Homo)3-aconitate + H2O (R10395, EC 4.2.1.114). Catalysed by methanogen homoaconitase large subunit: AV541_01240; methanogen homoaconitase small subunit: AV541_01245.
cis-(Homo)3-aconitate <=> (-)-threo-Iso(homo)3-citrate. cis-(Homo)3-aconitate + H2O <=> (-)-threo-Iso(homo)3-citrate (R10396, EC 4.2.1.114). Catalysed by methanogen homoaconitase large subunit: AV541_01240; methanogen homoaconitase small subunit: AV541_01245.
(R)-(Homo)3-citrate <=> (-)-threo-Iso(homo)3-citrate (R10394, EC 4.2.1.114). Catalysed by methanogen homoaconitase large subunit: AV541_01240; methanogen homoaconitase small subunit: AV541_01245.
(2S)-Ethylmalonyl-CoA <=> (2R)-Ethylmalonyl-CoA (R09979, EC 5.1.99.1). Catalysed by methylmalonyl-CoA/ethylmalonyl-CoA epimerase: AV541_08730.
Oxaloacetate + Acetyl-CoA <=> Citrate. Citrate + CoA <=> Acetyl-CoA + H2O + Oxaloacetate (R00351, EC 2.3.3.5). Catalysed by 2-methylcitrate synthase: AV541_04035.
Isocitrate <=> Oxalosuccinate. Isocitrate + NADP+ <=> Oxalosuccinate + NADPH + H+ (R01899, EC 1.1.1.42). Catalysed by isocitrate dehydrogenase: AV541_03080.
Oxalosuccinate <=> 2-Oxoglutarate. Oxalosuccinate <=> 2-Oxoglutarate + CO2 (R00268, EC 1.1.1.42). Catalysed by isocitrate dehydrogenase: AV541_03080.
2-Oxoglutarate <=> L-Glutamate. L-Glutamate + NADP+ + H2O <=> 2-Oxoglutarate + Ammonia + NADPH + H+ (R00248, EC 1.4.1.13, 1.4.1.3). Catalysed by glutamate dehydrogenase (NAD(P)+): AV541_02885; glutamate synthase (NADPH) large chain: AV541_03425.
5-Oxopentanoate <=> Glutarate. 5-Oxopentanoate + NAD+ + H2O <=> Glutarate + NADH + H+ (R02401, EC 1.2.1.20). Catalysed by succinate-semialdehyde dehydrogenase / glutarate-semialdehyde dehydrogenase: gabD (AV541_05695).
trans-Cinnamate <=> cis-3-(3-Carboxyethenyl)-3,5-cyclohexadiene-1,2-diol. trans-Cinnamate + Oxygen + NADH + H+ <=> cis-3-(3-Carboxyethenyl)-3,5-cyclohexadiene-1,2-diol + NAD+ (R06783, EC 1.14.12.19). Catalysed by 3-phenylpropionate/trans-cinnamate dioxygenase ferredoxin component: AV541_01515.
Phenylacetic acid <=> Phenylacetyl-CoA. ATP + Phenylacetic acid + CoA <=> AMP + Diphosphate + Phenylacetyl-CoA (R02539, EC 6.2.1.30). Catalysed by phenylacetate-CoA ligase: AV541_05865.
Phenylacetyl-CoA <=> 2-(1,2-Epoxy-1,2-dihydrophenyl)acetyl-CoA. Phenylacetyl-CoA + Oxygen + NADPH + H+ <=> 2-(1,2-Epoxy-1,2-dihydrophenyl)acetyl-CoA + H2O + NADP+ (R09838, EC 1.14.13.149). Catalysed by ring-1,2-phenylacetyl-CoA epoxidase subunit PaaA: paaA (AV541_05805); ring-1,2-phenylacetyl-CoA epoxidase subunit PaaB: AV541_05810; ring-1,2-phenylacetyl-CoA epoxidase subunit PaaD: AV541_05820.
2-(1,2-Epoxy-1,2-dihydrophenyl)acetyl-CoA <=> 2-Oxepin-2(3H)-ylideneacetyl-CoA (R09837, EC 5.3.3.18). Catalysed by 2-(1,2-epoxy-1,2-dihydrophenyl)acetyl-CoA isomerase: AV541_00405.
3-Oxo-5,6-dehydrosuberyl-CoA <=> 5-Carboxy-2-pentenoyl-CoA. 3-Oxo-5,6-dehydrosuberyl-CoA + CoA <=> 5-Carboxy-2-pentenoyl-CoA + Acetyl-CoA (R09839, EC 2.3.1.223). Catalysed by 2-(1,2-epoxy-1,2-dihydrophenyl)acetyl-CoA isomerase: AV541_00405.
(3S)-3-Hydroxyadipyl-CoA <=> 3-Oxoadipyl-CoA. (3S)-3-Hydroxyadipyl-CoA + NAD+ <=> 3-Oxoadipyl-CoA + NADH + H+ (R06941, EC 1.1.1.157). Catalysed by 3-hydroxybutyryl-CoA dehydrogenase: AV541_04405.
3-Oxoadipyl-CoA <=> Succinyl-CoA. Succinyl-CoA + Acetyl-CoA <=> CoA + 3-Oxoadipyl-CoA (R00829, EC 2.3.1.16). Catalysed by acetyl-CoA acyltransferase: AV541_06280.
10-Formyltetrahydrofolate <=> 5,10-Methenyltetrahydrofolate. 5,10-Methenyltetrahydrofolate + H2O <=> 10-Formyltetrahydrofolate + H+ (R01655, EC 3.5.4.9). Catalysed by methylenetetrahydrofolate dehydrogenase (NADP+) / methenyltetrahydrofolate cyclohydrolase: AV541_05165.
5,10-Methenyltetrahydrofolate <=> 5,10-Methylenetetrahydrofolate. 5,10-Methylenetetrahydrofolate + NADP+ <=> 5,10-Methenyltetrahydrofolate + NADPH (R01220, EC 1.5.1.5). Catalysed by methylenetetrahydrofolate dehydrogenase (NADP+) / methenyltetrahydrofolate cyclohydrolase: AV541_05165.
(2R)-O-Phospho-3-sulfolactate <=> (2R)-3-Sulfolactate. (2R)-O-Phospho-3-sulfolactate + H2O <=> (2R)-3-Sulfolactate + Orthophosphate (R05789, EC 3.1.3.71). Catalysed by 2-phosphosulfolactate phosphatase: AV541_03600.
D-Glyceraldehyde <=> D-Glycerate. D-Glyceraldehyde + H2O + Oxidized ferredoxin <=> D-Glycerate + H+ + Reduced ferredoxin (R08571, EC 1.2.7.5). Catalysed by aldehyde:ferredoxin oxidoreductase: AV541_09860.
L-Aspartate <=> 4-Phospho-L-aspartate. ATP + L-Aspartate <=> ADP + 4-Phospho-L-aspartate (R00480, EC 2.7.2.4). Catalysed by aspartate kinase: AV541_08020.
4-Phospho-L-aspartate <=> L-Aspartate 4-semialdehyde. L-Aspartate 4-semialdehyde + Orthophosphate + NADP+ <=> 4-Phospho-L-aspartate + NADPH + H+ (R02291, EC 1.2.1.11). Catalysed by aspartate-semialdehyde dehydrogenase: AV541_07965.
D-Fructose 6-phosphate <=> D-Fructose 1,6-bisphosphate. ATP + D-Fructose 6-phosphate <=> ADP + D-Fructose 1,6-bisphosphate (R00756, EC 2.7.1.11). Catalysed by 6-phosphofructokinase 1: AV541_00975.
Nitrite <=> Nitrate. Nitrite + Acceptor + H2O <=> Nitrate + Reduced acceptor (R00798, EC 1.7.99.-). Catalysed by nitrate reductase / nitrite oxidoreductase, alpha subunit: narZ (AV541_10955).
Nitrate <=> Nitrite. Nitrate + Hydroquinone <=> Nitrite + Quinone + H2O (R09497, EC 1.7.5.1). Catalysed by nitrate reductase / nitrite oxidoreductase, alpha subunit: narZ.
(Z)-But-2-ene-1,2,3-tricarboxylate <=> (2S,3R)-3-Hydroxybutane-1,2,3-tricarboxylate. (2S,3R)-3-Hydroxybutane-1,2,3-tricarboxylate <=> (Z)-But-2-ene-1,2,3-tricarboxylate + H2O (R04425, EC 4.2.1.99). Catalysed by aconitate hydratase A / 2-methylisocitrate dehydratase: AV541_07070.
Glycolate <=> Glyoxylate. Glycolate + Oxygen <=> Glyoxylate + Hydrogen peroxide (R00475, EC 1.1.3.15). Catalysed by glycolate dehydrogenase iron-sulfur subunit: AV541_08190.
Glycolate <=> Glyoxylate. Glycolate + Acceptor <=> Glyoxylate + Reduced acceptor (R00476, EC 1.1.99.14). Catalysed by glycolate dehydrogenase iron-sulfur subunit: AV541_08190.
(S)-Malate <=> Glyoxylate. (S)-Malate + CoA <=> Acetyl-CoA + H2O + Glyoxylate (R00472, EC 2.3.3.9). Catalysed by malate synthase: AV541_08175.
Pyruvate <=> Phosphoenolpyruvate. ATP + Pyruvate <=> ADP + Phosphoenolpyruvate (R00200, EC 2.7.1.40). Catalysed by pyruvate kinase: AV541_00900.
Pyruvate <=> Acetyl-CoA. Pyruvate + CoA + NAD+ <=> Acetyl-CoA + CO2 + NADH + H+ (R00209, EC 1.2.1.104). Catalysed by dihydrolipoyl dehydrogenase: AV541_00050, AV541_00390; pyruvate dehydrogenase E2 component (dihydrolipoyllysine-residue acetyltransferase): AV541_10010.
Succinate semialdehyde <=> Succinate. Succinate semialdehyde + NAD+ + H2O <=> Succinate + NADH + H+ (R00713, EC 1.2.1.16). Catalysed by succinate-semialdehyde dehydrogenase / glutarate-semialdehyde dehydrogenase: gabD.
Succinate semialdehyde <=> Succinate. Succinate semialdehyde + NADP+ + H2O <=> Succinate + NADPH + H+ (R00714, EC 1.2.1.16, 1.2.1.79). Catalysed by succinate-semialdehyde dehydrogenase / glutarate-semialdehyde dehydrogenase: gabD.
(S)-3-Hydroxybutanoyl-CoA <=> Acetoacetyl-CoA. (S)-3-Hydroxybutanoyl-CoA + NADP+ <=> Acetoacetyl-CoA + NADPH + H+ (R01976, EC 1.1.1.157). Catalysed by 3-hydroxybutyryl-CoA dehydrogenase: AV541_04405.
L-Glutamate <=> L-Glutamine. 2 L-Glutamate + NADP+ <=> L-Glutamine + 2-Oxoglutarate + NADPH + H+ (R00114, EC 1.4.1.13). Catalysed by glutamate synthase (NADPH) large chain: AV541_03425.
L-Glutamate <=> 2-Oxoglutarate. L-Glutamate + NAD+ + H2O <=> 2-Oxoglutarate + Ammonia + NADH + H+ (R00243, EC 1.4.1.3). Catalysed by glutamate dehydrogenase (NAD(P)+): AV541_02885.
2-Oxoglutarate <=> Succinyl-CoA. 2-Oxoglutarate + CoA + NAD+ <=> Succinyl-CoA + CO2 + NADH + H+ (R08549, EC 1.2.1.105). Catalysed by 2-oxoglutarate dehydrogenase E1 component: AV541_00400; dihydrolipoyl dehydrogenase: AV541_00050, AV541_00390; 2-oxoglutarate dehydrogenase E2 component (dihydrolipoamide succinyltransferase): AV541_00395.
4-Aminobutanoate <=> Succinate semialdehyde. 4-Aminobutanoate + 2-Oxoglutarate <=> Succinate semialdehyde + L-Glutamate (R01648, EC 2.6.1.19). Catalysed by 4-aminobutyrate aminotransferase: AV541_06405.
L-Glutamyl-tRNA(Glu) <=> (S)-4-Amino-5-oxopentanoate. L-Glutamyl-tRNA(Glu) + NADPH + H+ <=> (S)-4-Amino-5-oxopentanoate + tRNA(Glu) + NADP+ (R04109, EC 1.2.1.70). Catalysed by glutamyl-tRNA reductase: AV541_03215.
(S)-4-Amino-5-oxopentanoate <=> 5-Aminolevulinate. 5-Aminolevulinate <=> (S)-4-Amino-5-oxopentanoate (R02272, EC 5.4.3.8). Catalysed by glutamate-1-semialdehyde 2,1-aminomutase: AV541_06120.
5-Aminolevulinate <=> Porphobilinogen. 2 5-Aminolevulinate <=> Porphobilinogen + 2 H2O (R00036, EC 4.2.1.24). Catalysed by porphobilinogen synthase: AV541_02780.
Hydroxymethylbilane <=> Uroporphyrinogen III. Hydroxymethylbilane <=> Uroporphyrinogen III + H2O (R03165, EC 4.2.1.75). Catalysed by uroporphyrinogen-III synthase: AV541_03210, AV541_07300.
Uroporphyrinogen III <=> Precorrin 2. 2 S-Adenosyl-L-methionine + Uroporphyrinogen III <=> 2 S-Adenosyl-L-homocysteine + Precorrin 2 (R03194, EC 2.1.1.107). Catalysed by uroporphyrin-III C-methyltransferase: AV541_07320, AV541_10620.
Isocitrate <=> Glyoxylate. Isocitrate <=> Succinate + Glyoxylate (R00479, EC 4.1.3.1). Catalysed by isocitrate/methylisocitrate lyase: AV541_01540.
Glycerone phosphate <=> Methylglyoxal. Glycerone phosphate <=> Methylglyoxal + Orthophosphate (R01016, EC 4.2.3.3). Catalysed by methylglyoxal synthase: AV541_01735.
D-Ribose 5-phosphate <=> 5-Phospho-alpha-D-ribose 1-diphosphate. ATP + D-Ribose 5-phosphate <=> AMP + 5-Phospho-alpha-D-ribose 1-diphosphate (R01049, EC 2.7.6.1). Catalysed by ribose-phosphate pyrophosphokinase: AV541_02570, AV541_03025.
Hydrogen sulfide + O-Acetyl-L-serine <=> Acetate + L-Cysteine. O-Acetyl-L-serine + Hydrogen sulfide <=> L-Cysteine + Acetate (R00897, EC 2.5.1.47). Catalysed by cysteine synthase: AV541_00720.
2-Phospho-D-glycerate <=> 3-Phospho-D-glycerate (R01518, EC 5.4.2.11, 5.4.2.12). Catalysed by 2,3-bisphosphoglycerate-dependent phosphoglycerate mutase: AV541_00825, AV541_10565; 2,3-bisphosphoglycerate-independent phosphoglycerate mutase: AV541_09505.
alpha-D-Glucose 6-phosphate <=> beta-D-Fructose 6-phosphate (R02740, EC 5.3.1.9). Catalysed by glucose-6-phosphate isomerase: AV541_00330.
4-Hydroxybenzoate <=> Phenol. 4-Hydroxybenzoate <=> Phenol + CO2 (R01238, EC 4.1.1.61). Catalysed by flavin prenyltransferase: AV541_01210.
2,3-Dihydroxytoluene <=> 2-Hydroxy-6-keto-2,4-heptadienoate. 2,3-Dihydroxytoluene + Oxygen <=> 2-Hydroxy-6-keto-2,4-heptadienoate (R04089, EC 1.13.11.2). Catalysed by catechol 2,3-dioxygenase: AV541_06725.
L-Aspartate 4-semialdehyde <=> (2S,4S)-4-Hydroxy-2,3,4,5-tetrahydrodipicolinate. L-Aspartate 4-semialdehyde + Pyruvate <=> (2S,4S)-4-Hydroxy-2,3,4,5-tetrahydrodipicolinate + H2O (R10147, EC 4.3.3.7). Catalysed by 4-hydroxy-tetrahydrodipicolinate synthase: AV541_05925.
3-Hydroxypimeloyl-CoA <=> 3-Oxopimeloyl-CoA. 3-Hydroxypimeloyl-CoA + NAD+ <=> 3-Oxopimeloyl-CoA + NADH + H+ (R05305, EC 1.1.1.35). Catalysed by 3-hydroxyacyl-CoA dehydrogenase: AV541_06285.
3-Oxopimeloyl-CoA <=> Glutaryl-CoA. 3-Oxopimeloyl-CoA + CoA <=> Glutaryl-CoA + Acetyl-CoA (R05586, EC 2.3.1.16). Catalysed by acetyl-CoA acyltransferase: AV541_06280.
Ammonia <=> L-Glutamine. ATP + L-Glutamate + Ammonia <=> ADP + Orthophosphate + L-Glutamine (R00253, EC 6.3.1.2). Catalysed by glutamine synthetase: AV541_04095.
3'-Phosphoadenylyl sulfate <=> Adenylyl sulfate. 3'-Phosphoadenylyl sulfate + H2O <=> Adenylyl sulfate + Orthophosphate (R00508, EC 3.1.3.7). Catalysed by bifunctional oligoribonuclease and PAP phosphatase NrnA: AV541_09510.
Hydrogen sulfide <=> Sulfur. Hydrogen sulfide + NAD+ <=> Sulfur + NADH + H+ (R10419, EC 1.8.1.18). Catalysed by CoA-dependent NAD(P)H sulfur oxidoreductase: AV541_01545.
Hydrogen sulfide <=> Sulfur. Hydrogen sulfide + NADP+ <=> Sulfur + NADPH + H+ (R10438, EC 1.8.1.18). Catalysed by CoA-dependent NAD(P)H sulfur oxidoreductase: AV541_01545.
Thiosulfate <=> Sulfite. Thiosulfate + Cyanide ion <=> Sulfite + Thiocyanate (R01931, EC 2.8.1.1). Catalysed by thiosulfate/3-mercaptopyruvate sulfurtransferase: AV541_02645, AV541_05610; thiosulfate sulfurtransferase: AV541_06520.
D-Fructose 1-phosphate <=> Glycerone phosphate. D-Fructose 1-phosphate <=> Glycerone phosphate + D-Glyceraldehyde (R02568, EC 4.1.2.13). Catalysed by fructose 1,6-bisphosphate aldolase/phosphatase: AV541_05775; fructose-bisphosphate aldolase, class II: kbaY.
beta-D-Glucose <=> beta-D-Glucose 6-phosphate. ATP + beta-D-Glucose <=> ADP + beta-D-Glucose 6-phosphate (R01600, EC 2.7.1.2). Catalysed by glucokinase: AV541_00450.
alpha-D-Glucose <=> alpha-D-Glucose 6-phosphate. ATP + alpha-D-Glucose <=> ADP + alpha-D-Glucose 6-phosphate (R01786, EC 2.7.1.2). Catalysed by glucokinase: AV541_00450.
D-Glucose 1-phosphate <=> alpha-D-Glucose 6-phosphate (R00959, EC 5.4.2.2). Catalysed by phosphoglucomutase: AV541_00755.
Benzoyl phosphate <=> Benzoate. Benzoyl phosphate + H2O <=> Benzoate + Orthophosphate (R01421, EC 3.6.1.7). Catalysed by acylphosphatase: AV541_07855.
L-Homoserine <=> O-Phospho-L-homoserine. ATP + L-Homoserine <=> ADP + O-Phospho-L-homoserine (R01771, EC 2.7.1.39). Catalysed by homoserine kinase: AV541_03760.
L-Homoserine <=> O-Succinyl-L-homoserine. Succinyl-CoA + L-Homoserine <=> CoA + O-Succinyl-L-homoserine (R01777, EC 2.3.1.46). Catalysed by homoserine O-acetyltransferase/O-succinyltransferase: AV541_06925.
(S)-Lactate <=> Pyruvate. (S)-Lactate + NAD+ <=> Pyruvate + NADH + H+ (R00703, EC 1.1.1.27). Catalysed by L-lactate dehydrogenase: AV541_05200.
4-Hydroxyphenylacetate <=> 3,4-Dihydroxyphenylacetate. 4-Hydroxyphenylacetate + Oxygen + NADH + H+ <=> 3,4-Dihydroxyphenylacetate + NAD+ + H2O (R02698, EC 1.14.14.9). Catalysed by 4-hydroxyphenylacetate 3-monooxygenase: AV541_05910; flavin reductase (NADH): AV541_05905.
2-Carboxy-2,5-dihydro-5-oxofuran-2-acetate <=> 2-Oxo-2,3-dihydrofuran-5-acetate. 2-Carboxy-2,5-dihydro-5-oxofuran-2-acetate <=> 2-Oxo-2,3-dihydrofuran-5-acetate + CO2 (R03470, EC 4.1.1.44). Catalysed by 4-carboxymuconolactone decarboxylase: AV541_03205.
7-Methyl-3-oxo-6-octenoyl-CoA <=> 5-Methylhex-4-enoyl-CoA + Acetyl-CoA. 7-Methyl-3-oxo-6-octenoyl-CoA + CoA <=> 5-Methylhex-4-enoyl-CoA + Acetyl-CoA (R08091, EC 2.3.1.16). Catalysed by acetyl-CoA acyltransferase: AV541_06280.
5-Methyl-3-oxo-4-hexenoyl-CoA <=> 3-Methylcrotonyl-CoA. 5-Methyl-3-oxo-4-hexenoyl-CoA + CoA <=> 3-Methylcrotonyl-CoA + Acetyl-CoA (R08095, EC 2.3.1.16). Catalysed by acetyl-CoA acyltransferase: AV541_06280.
3-Sulfocatechol <=> 2-Hydroxymuconate. 3-Sulfocatechol + Oxygen + H2O <=> 2-Hydroxymuconate + Sulfite (R07795, EC 1.13.11.2). Catalysed by catechol 2,3-dioxygenase: AV541_06725.
3-Vinylcatechol <=> 2-Hydroxy-6-oxoocta-2,4,7-trienoate. 3-Vinylcatechol + Oxygen <=> 2-Hydroxy-6-oxoocta-2,4,7-trienoate (R05404, EC 1.13.11.2). Catalysed by catechol 2,3-dioxygenase: AV541_06725.
Benzoylacetyl-CoA <=> Benzoyl-CoA. Benzoylacetyl-CoA + CoA <=> Benzoyl-CoA + Acetyl-CoA (R05506, EC 2.3.1.16). Catalysed by acetyl-CoA acyltransferase: AV541_06280.
Phenylpropanoate <=> cis-3-(Carboxy-ethyl)-3,5-cyclo-hexadiene-1,2-diol. Phenylpropanoate + Oxygen + NADH + H+ <=> cis-3-(Carboxy-ethyl)-3,5-cyclo-hexadiene-1,2-diol + NAD+ (R06782, EC 1.14.12.19). Catalysed by 3-phenylpropionate/trans-cinnamate dioxygenase ferredoxin component: AV541_01515.
4-Chlorocatechol <=> 5-Chloro-2-hydroxymuconic semialdehyde. 4-Chlorocatechol + Oxygen <=> 5-Chloro-2-hydroxymuconic semialdehyde (R05406, EC 1.13.11.2). Catalysed by catechol 2,3-dioxygenase: AV541_06725.
3,24-Dioxocholest-4-en-26-oyl-CoA <=> 3-Oxochol-4-en-24-oyl-CoA. 3,24-Dioxocholest-4-en-26-oyl-CoA + CoA <=> 3-Oxochol-4-en-24-oyl-CoA + Propanoyl-CoA (R13467, EC 2.3.1.16). Catalysed by acetyl-CoA acyltransferase: AV541_06280.
3,22-Dioxochol-4-en-24-oyl-CoA <=> 3-Oxopregnene-20-carboxyl-CoA. 3,22-Dioxochol-4-en-24-oyl-CoA + CoA <=> 3-Oxopregnene-20-carboxyl-CoA + Acetyl-CoA (R13471, EC 2.3.1.16). Catalysed by acetyl-CoA acyltransferase: AV541_06280.
3-[(3aS,4S,5R,7aS)-5-Hydroxy-7a-methyl-1-oxooctahydro-1H-inden-4-yl]-3-oxopropanoyl-CoA <=> (3aS,4S,5R,7aS)-5-Hydroxy-7a-methyl-1-oxooctahydro-1H-indene-4-carboxyl-CoA + Acetyl-CoA. 3-[(3aS,4S,5R,7aS)-5-Hydroxy-7a-methyl-1-oxooctahydro-1H-inden-4-yl]-3-oxopropanoyl-CoA + CoA <=> (3aS,4S,5R,7aS)-5-Hydroxy-7a-methyl-1-oxooctahydro-1H-indene-4-carboxyl-CoA + Acetyl-CoA (R13479, EC 2.3.1.16). Catalysed by acetyl-CoA acyltransferase: AV541_06280.
9-Carboxy-6-methyl-3,7-dioxononanoyl-CoA <=> 7-Carboxy-4-methyl-5-oxoheptanoyl-CoA. 9-Carboxy-6-methyl-3,7-dioxononanoyl-CoA + CoA <=> 7-Carboxy-4-methyl-5-oxoheptanoyl-CoA + Acetyl-CoA (R13483, EC 2.3.1.16). Catalysed by acetyl-CoA acyltransferase: AV541_06280.

## Modules complete in this genome
Sulfur reduction, sulfur => sulfide (M00986)
